One subsystem of KBase model GCF_000022905.1, a genome-scale metabolic model of Corynebacterium aurimucosum ATCC 700975: 8 reactions and 14 genes.
The model file names no subsystems; reactions are grouped by the subsystem or pathway that their identifiers have in BiGG, VMH, KEGG or MetaCyc, so a group may be only a fragment of its pathway.

reaction | equation | compartment | EC | gene rule | PMID
nitrite transport in via proton symport, reversible | H+ [extracellular space] + Nitrite [extracellular space] <-> H+ [cytosol] + Nitrite [cytosol] | several | - | CAURI_RS02300 | -
Cadmium-translocating P-type ATPase | H2O [cytosol] + ATP [cytosol] + Cd2+ [cytosol] -> ADP [cytosol] + Phosphate [cytosol] + H+ [cytosol] + Cd2+ [extracellular space] | several | 3.6.3.3, 3.6.3.46, 3.A.3.-.- | CAURI_RS12720 and CAURI_RS12985 | -
iron (II) transport via ABC system | H2O [cytosol] + ATP [cytosol] + Fe2+ [extracellular space] -> ADP [cytosol] + Phosphate [cytosol] + H+ [cytosol] + Fe2+ [cytosol] | several | - | feoB | -
phosphate-transporting ATPase | H2O [cytosol] + ATP [cytosol] + Phosphate [extracellular space] <-> ADP [cytosol] + 2 Phosphate [cytosol] + H+ [cytosol] | several | 3.6.3.27, 3.A.1.7.-, 7.3.2.1 | pstC and pstA and pstB and pstS | -
zinc transport via ABC system | H2O [cytosol] + ATP [cytosol] + Zn2+ [extracellular space] -> ADP [cytosol] + Phosphate [cytosol] + Zn2+ [cytosol] + H+ [cytosol] | several | 3.A.1.15.-, 7.2.2.s | CAURI_RS05975 and CAURI_RS11585 and CAURI_RS05965 and CAURI_RS11575 and CAURI_RS11580 | -
sulfate-transporting ATPase | H2O [cytosol] + ATP [cytosol] + Sulfate [extracellular space] -> ADP [cytosol] + Phosphate [cytosol] + Sulfate [cytosol] + H+ [cytosol] | several | 3.6.3.25 | CAURI_RS03540 | -
ATP phosphohydrolase (ferric-ion-transporting) | H2O [cytosol] + ATP [cytosol] + fe3 [extracellular space] -> ADP [cytosol] + Phosphate [cytosol] + H+ [cytosol] + fe3 [cytosol] | several | 3.6.3.30, 7.2.2.e | - | -
Mercury (Hg+2) ABC transporter | H2O [cytosol] + ATP [cytosol] + Hg2+ [cytosol] -> ADP [cytosol] + Phosphate [cytosol] + H+ [cytosol] + Hg2+ [extracellular space] | several | - | CAURI_RS12720 and CAURI_RS12985 | -

Genes: CAURI_RS02300, CAURI_RS12720, CAURI_RS12985, feoB, pstC, pstA, pstB, pstS, CAURI_RS05975, CAURI_RS11585, CAURI_RS05965, CAURI_RS11575, CAURI_RS11580, CAURI_RS03540

Subsystem: Inorganic Ion Transport and Metabolism